Non-homologous end-joining - Canis lupus dingo (dingo)
KEGG pathway clud03450
Organism: Canis lupus dingo (dingo) (Eukaryotes > Animals > Mammals > Carnivora)
Projected from a reference pathway through KEGG orthologs, so not all of it need apply to this organism.
Class: Genetic Information Processing > Replication and repair

## Genes
* DNTT (112672117): DNA nucleotidylexotransferase isoform X3 [K00977; EC 2.7.7.31]
* POLL (112672222): DNA polymerase lambda isoform X1 [K03512; EC 2.7.7.7, 4.2.99.-]
* POLM (112650611): DNA-directed DNA/RNA polymerase mu isoform X1 [K03513; EC 2.7.7.7]
* FEN1 (112659418): flap endonuclease 1 [K04799; EC 3.1.-.-]
* PRKDC (112678418): DNA-dependent protein kinase catalytic subunit isoform X1 [K06642; EC 2.7.11.1]
* LIG4 (112656039): DNA ligase 4 isoform X2 [K10777; EC 6.5.1.1]
* MRE11 (112641999): double-strand break repair protein MRE11 isoform X1 [K10865]
* RAD50 (112650466): DNA repair protein RAD50 isoform X1 [K10866; EC 3.6.-.-]
* XRCC6 (112667007): X-ray repair cross-complementing protein 6 [K10884]
* XRCC5 (112656762): X-ray repair cross-complementing protein 5 isoform X1 [K10885]
* XRCC4 (112653828): DNA repair protein XRCC4 isoform X2 [K10886]
* DCLRE1C (112658892): protein artemis isoform X1 [K10887; EC 3.1.-.-]
* NHEJ1 (112656457): non-homologous end-joining factor 1 [K10980]
